One subsystem of AGORA2 Escherichia coli 90 0039, a genome-scale metabolic model of Escherichia coli 90 0039, version 2.01: 5 reactions and 6 genes.

1. 6-phospho-3-hexuloisomerase, EC 5.3.1.27
   D-arabino-6-Phospho-hex-3-ulose <=> D-Fructose 6-phosphate  (cytosol)
   Genes: BC82_RS05265 or WP_001149589.1

2. alpha,beta-Dihydroxyethyl-TPP:formaldehyde glycolaldehydetransferase
   alpha,beta-Dihydroxyethyl-ThDP + formaldehyde <=> glycerone + H+ + Thiamine diphosphate  (cytosol)
   Genes: WP_000006821.1

3. D-Xylulose-5-phosphate:formaldehyde glycolaldehydetransferase
   formaldehyde + D-xylulose 5-phosphate(2-) <=> glycerone + Glyceraldehyde 3-phosphate  (cytosol)
   Genes: WP_000006821.1

4. formaldehyde dehydrogenase, EC 1.1.1, 1.1.1.284
   hydroxymethylglutathione + NAD+ <=> S-formylglutathionate(1-) + H+ + NADH  (cytosol)
   Genes: BC82_RS23280 or WP_000842102.1

5. S-(hydroxymethyl)glutathione:NADP+ oxidoreductase, EC 1.1.1.284
   S-(hydroxymethyl)glutathione(1-) + NADP+ <=> S-formylglutathionate(1-) + H+ + NADPH  (cytosol)
   Genes: WP_000646142.1 or (BC82_RS23280 or WP_000842102.1)

Subsystem: Methane metabolism